Xenobiotics metabolism in Homo sapiens
Subsystem of blankName (saracardoso/Metabolic_Models), a genome-scale metabolic model of Homo sapiens. It holds 122 reactions and 98 genes.

1. MAR06992, EC 1.14.14.1
   benzo[a]pyrene + H+ + NADPH + O2 => benzo[a]pyrene-9,10-oxide + H2O + NADP+  (cytosol)
   Genes: CYP3A43 or CYP3A5 or CYP2C18 or CYP1B1 or CYP2C9 or CYP2C8 or CYP1A1 or CYP3A4 or CYP3A7 or CYP2C19 or CYP3A7-CYP3A51P Closed in the default model.

2. MAR06997
   benzo[a]pyrene-9,10-oxide => 9-hydroxybenzo[a]pyrene  (cytosol) Closed in the default model.

3. MAR07000, EC 1.14.14.1
   9-hydroxybenzo[a]pyrene + H+ + NADPH + O2 => 9-hydroxybenzo[a]pyrene-4,5-oxide + H2O + NADP+  (cytosol)
   Genes: CYP3A43 or CYP3A5 or CYP2C18 or CYP1B1 or CYP2C9 or CYP2C8 or CYP1A1 or CYP3A4 or CYP3A7 or CYP2C19 or CYP3A7-CYP3A51P Closed in the default model.

4. MAR06993, EC 1.14.14.1
   benzo[a]pyrene + H+ + NADPH + O2 => benzo[a]pyrene-7,8-oxide + H2O + NADP+  (cytosol)
   Genes: CYP3A43 or CYP3A5 or CYP2C18 or CYP1B1 or CYP2C9 or CYP2C8 or CYP1A1 or CYP3A4 or CYP3A7 or CYP2C19 or CYP3A7-CYP3A51P Closed in the default model.

5. MAR06996, EC 3.3.2.9
   benzo[a]pyrene-7,8-oxide + H2O => benzo[a]pyrene-7,8-diol  (cytosol)
   Genes: EPHX1 Closed in the default model.

6. MAR06998, EC 2.5.1.18
   benzo[a]pyrene-7,8-diol + GSH + H+ => 7,8-dihydro-7-hydroxy-8-S-glutathionyl-benzo[a]pyrene + H2O  (cytosol)
   Genes: MGST1 or GSTO2 or GSTP1 or MGST2 or GSTT2 or GSTM1 or GSTM5 or GSTM3 or MGST3 or GSTO1 or GSTM4 or GSTA4 or GSTA3 or GSTA5 or GSTK1 or GSTM2 or GSTA1 or GSTA2 Closed in the default model.

7. MAR06999, EC 1.14.14.1
   benzo[a]pyrene-7,8-diol + H+ + NADPH + O2 => benzo[a]pyrene-7,8-dihydrodiol-9,10-oxide + H2O + NADP+  (cytosol)
   Genes: CYP3A43 or CYP3A5 or CYP2C18 or CYP1B1 or CYP2C9 or CYP2C8 or CYP1A1 or CYP3A4 or CYP3A7 or CYP2C19 or CYP3A7-CYP3A51P Closed in the default model.

8. MAR06994, EC 1.14.14.1
   benzo[a]pyrene + H+ + NADPH + O2 => benzo[a]pyrene-4,5-oxide + H2O + NADP+  (cytosol)
   Genes: CYP3A43 or CYP3A5 or CYP2C18 or CYP1B1 or CYP2C9 or CYP2C8 or CYP1A1 or CYP3A4 or CYP3A7 or CYP2C19 or CYP3A7-CYP3A51P Closed in the default model.

9. MAR06995, EC 2.5.1.18
   4,5-dihydro-4-hydroxy-5-S-glutathionyl-benzo[a]pyrene => benzo[a]pyrene-4,5-oxide + GSH + H+  (cytosol)
   Genes: MGST1 or GSTO2 or GSTP1 or MGST2 or GSTT2 or GSTM1 or GSTM5 or GSTM3 or MGST3 or GSTO1 or GSTM4 or GSTA4 or GSTA3 or GSTA5 or GSTK1 or GSTM2 or GSTA1 or GSTA2 Closed in the default model.

10. MAR07003, EC 2.5.1.18
   (1R,2S)-naphthalene 1,2-oxide + GSH => (1R)-hydroxy-(2R)-glutathionyl-1,2-dihydronaphthalene + H+  (cytosol)
   Genes: MGST1 or GSTO2 or GSTP1 or MGST2 or GSTT2 or GSTM1 or GSTM5 or GSTM3 or MGST3 or GSTO1 or GSTM4 or GSTA4 or GSTA3 or GSTA5 or GSTK1 or GSTM2 or GSTA1 or GSTA2 Closed in the default model.

11. MAR07013, EC 2.5.1.18
   (1S,2R)-naphthalene 1,2-oxide + GSH => (1S)-hydroxy-(2S)-glutathionyl-1,2-dihydronaphthalene + H+  (cytosol)
   Genes: MGST1 or GSTO2 or GSTP1 or MGST2 or GSTT2 or GSTM1 or GSTM5 or GSTM3 or MGST3 or GSTO1 or GSTM4 or GSTA4 or GSTA3 or GSTA5 or GSTK1 or GSTM2 or GSTA1 or GSTA2 Closed in the default model.

12. MAR07022, EC 2.5.1.18
   aflatoxin B1-exo-8,9-epoxide + GSH + H+ => aflatoxin B1-exo-8,9-epoxide-GSH  (cytosol)
   Genes: MGST1 or GSTO2 or GSTP1 or MGST2 or GSTT2 or GSTM1 or GSTM5 or GSTM3 or MGST3 or GSTO1 or GSTM4 or GSTA4 or GSTA3 or GSTA5 or GSTK1 or GSTM2 or GSTA1 or GSTA2 Closed in the default model.

13. MAR07029, EC 2.5.1.18
   GSH + trichloroethene => hydrochloride + S-(1,2-dichlorovinyl)glutathione  (cytosol)
   Genes: MGST1 or GSTO2 or GSTP1 or MGST2 or GSTT2 or GSTM1 or GSTM5 or GSTM3 or MGST3 or GSTO1 or GSTM4 or GSTA4 or GSTA3 or GSTA5 or GSTK1 or GSTM2 or GSTA1 or GSTA2 Closed in the default model.

14. MAR07041, EC 2.5.1.18
   bromobenzene-3,4-oxide + GSH + H+ => 3,4-dihydro-3-hydroxy-4-S-glutathionyl bromobenzene  (cytosol)
   Genes: MGST1 or GSTO2 or GSTP1 or MGST2 or GSTT2 or GSTM1 or GSTM5 or GSTM3 or MGST3 or GSTO1 or GSTM4 or GSTA4 or GSTA3 or GSTA5 or GSTK1 or GSTM2 or GSTA1 or GSTA2 Closed in the default model.

15. MAR07050, EC 2.5.1.18
   bromobenzene-2,3-oxide + GSH + H+ => 2,3-dihydro-2-S-glutathionyl-3-hydroxy bromobenzene  (cytosol)
   Genes: MGST1 or GSTO2 or GSTP1 or MGST2 or GSTT2 or GSTM1 or GSTM5 or GSTM3 or MGST3 or GSTO1 or GSTM4 or GSTA4 or GSTA3 or GSTA5 or GSTK1 or GSTM2 or GSTA1 or GSTA2 Closed in the default model.

16. MAR07079, EC 2.5.1.18
   1-nitronaphthalene-5,6-oxide + GSH + H+ => 1-nitro-5-hydroxy-6-glutathionyl-5,6-dihydronaphthalene  (cytosol)
   Genes: MGST1 or GSTO2 or GSTP1 or MGST2 or GSTT2 or GSTM1 or GSTM5 or GSTM3 or MGST3 or GSTO1 or GSTM4 or GSTA4 or GSTA3 or GSTA5 or GSTK1 or GSTM2 or GSTA1 or GSTA2 Closed in the default model.

17. MAR07080, EC 2.5.1.18
   1-nitronaphthalene-5,6-oxide + GSH + H+ => 1-nitro-5-glutathionyl-6-hydroxy-5,6-dihydronaphthalene  (cytosol)
   Genes: MGST1 or GSTO2 or GSTP1 or MGST2 or GSTT2 or GSTM1 or GSTM5 or GSTM3 or MGST3 or GSTO1 or GSTM4 or GSTA4 or GSTA3 or GSTA5 or GSTK1 or GSTM2 or GSTA1 or GSTA2 Closed in the default model.

18. MAR07083, EC 2.5.1.18
   1-nitronaphthalene-7,8-oxide + GSH + H+ => 1-nitro-7-hydroxy-8-glutathionyl-7,8-dihydronaphthalene  (cytosol)
   Genes: MGST1 or GSTO2 or GSTP1 or MGST2 or GSTT2 or GSTM1 or GSTM5 or GSTM3 or MGST3 or GSTO1 or GSTM4 or GSTA4 or GSTA3 or GSTA5 or GSTK1 or GSTM2 or GSTA1 or GSTA2 Closed in the default model.

19. MAR07084, EC 2.5.1.18
   1-nitronaphthalene-7,8-oxide + GSH + H+ => 1-nitro-7-glutathionyl-8-hydroxy-7,8-dihydronaphthalene  (cytosol)
   Genes: MGST1 or GSTO2 or GSTP1 or MGST2 or GSTT2 or GSTM1 or GSTM5 or GSTM3 or MGST3 or GSTO1 or GSTM4 or GSTA4 or GSTA3 or GSTA5 or GSTK1 or GSTM2 or GSTA1 or GSTA2 Closed in the default model.

20. MAR07089, EC 2.5.1.18
   2,2-dichloroacetaldehyde + GSH + H+ => S-(2,2-dichloro-1-hydroxy)ethyl glutathione  (cytosol)
   Genes: MGST1 or GSTO2 or GSTP1 or MGST2 or GSTT2 or GSTM1 or GSTM5 or GSTM3 or MGST3 or GSTO1 or GSTM4 or GSTA4 or GSTA3 or GSTA5 or GSTK1 or GSTM2 or GSTA1 or GSTA2 Closed in the default model.

21. MAR07100, EC 2.5.1.18
   2-bromoacetaldehyde + GSH => 2 H+ + hydrobromic acid + S-(formylmethyl)glutathione  (cytosol)
   Genes: MGST1 or GSTO2 or GSTP1 or MGST2 or GSTT2 or GSTM1 or GSTM5 or GSTM3 or MGST3 or GSTO1 or GSTM4 or GSTA4 or GSTA3 or GSTA5 or GSTK1 or GSTM2 or GSTA1 or GSTA2 Closed in the default model.

22. MAR07106
   3 H+ + S-(formylmethyl)glutathione => S-(2-hydroxyethyl)glutathione  (cytosol) Closed in the default model.

23. MAR07103
   1,2-dibromoethane + GSH => glutathione episulfonium ion + 2 H+ + 2 hydrobromic acid  (cytosol)
   Genes: MGST1 or GSTO2 or GSTP1 or MGST2 or GSTT2 or GSTT2B or GSTM1 or GSTM5 or GSTM3 or MGST3 or GSTO1 or GSTM4 or GSTA4 or GSTA3 or GSTA5 or GSTK1 or GSTM2 or GSTA1 or GSTA2 Closed in the default model.

24. MAR07104
   glutathione episulfonium ion + H2O => S-(2-hydroxyethyl)glutathione  (cytosol) Closed in the default model.

25. MAR07001, EC 1.14.14.1
   H+ + NADPH + naphthalene + O2 => (1R,2S)-naphthalene 1,2-oxide + H2O + NADP+  (cytosol)
   Genes: CYP3A43 or CYP3A5 or CYP2C18 or CYP1B1 or CYP2C9 or CYP2C8 or CYP1A1 or CYP3A4 or CYP3A7 or CYP2C19 or CYP3A7-CYP3A51P Closed in the default model.

26. MAR07004, EC 3.3.2.9
   (1R,2S)-naphthalene 1,2-oxide + H2O => 1,2-dihydronaphthalene-1,2-diol  (cytosol)
   Genes: EPHX1 Closed in the default model.

27. MAR07005, EC 1.3.1.20
   1,2-dihydronaphthalene-1,2-diol + NADP+ => H+ + NADPH + naphthalene-1,2-diol  (cytosol)
   Genes: DHDH or AKR1C2 or AKR1C1 or AKR1C3 or AKR1C4 Closed in the default model.

28. MAR07006
   naphthalene-1,2-diol => 1,2-naphthoquinone + 2 H+  (cytosol) Closed in the default model.

29. MAR07007
   1,2-dihydronaphthalene-1,2-diol + H+ + NADPH + O2 => 1,2-dihydroxy-3,4-epoxy-1,2,3,4-tetrahydronaphthalene + H2O + NADP+  (cytosol) Closed in the default model.

30. MAR07008
   (1R,2S)-naphthalene 1,2-oxide => 1-naphthol  (cytosol) Closed in the default model.

31. MAR07009
   1-naphthol + H+ + NADPH + O2 => 1,4-dihydroxynaphthalene + H2O + NADP+  (cytosol) Closed in the default model.

32. MAR07010
   1,4-dihydroxynaphthalene => 1,4-naphthoquinone + 2 H+  (cytosol) Closed in the default model.

33. MAR07011
   (1R,2S)-naphthalene 1,2-oxide => 2-naphthol  (cytosol) Closed in the default model.

34. MAR07012
   2-naphthol + H+ + NADPH + O2 => H2O + NADP+ + naphthalene-1,2-diol  (cytosol) Closed in the default model.

35. MAR07002, EC 1.14.14.1
   H+ + NADPH + naphthalene + O2 => (1S,2R)-naphthalene 1,2-oxide + H2O + NADP+  (cytosol)
   Genes: CYP3A43 or CYP3A5 or CYP2C18 or CYP1B1 or CYP2C9 or CYP2C8 or CYP1A1 or CYP3A4 or CYP3A7 or CYP2C19 or CYP3A7-CYP3A51P Closed in the default model.

36. MAR07014, EC 3.3.2.9
   (1S,2R)-naphthalene 1,2-oxide + H2O => 1,2-dihydronaphthalene-1,2-diol  (cytosol)
   Genes: EPHX1 Closed in the default model.

37. MAR07015
   (1S,2R)-naphthalene 1,2-oxide => 1-naphthol  (cytosol) Closed in the default model.

38. MAR07016
   (1S,2R)-naphthalene 1,2-oxide => 2-naphthol  (cytosol) Closed in the default model.

39. MAR07017, EC 1.14.14.1
   aflatoxin B1 + H+ + NADPH + O2 => aflatoxin Q1 + H2O + NADP+  (cytosol)
   Genes: CYP3A43 or CYP3A5 or CYP2C18 or CYP1B1 or CYP2C9 or CYP2C8 or CYP1A1 or CYP3A4 or CYP3A7 or CYP2C19 Closed in the default model.

40. MAR07018, EC 1.14.14.1
   aflatoxin B1 + H+ + NADPH + O2 => aflatoxin M1 + H2O + NADP+  (cytosol)
   Genes: CYP1A2 Closed in the default model.

41. MAR07019, EC 1.14.14.1
   aflatoxin M1 + H+ + NADPH + O2 => aflatoxin M1-8,9-epoxide + H2O + NADP+  (cytosol)
   Genes: CYP3A43 or CYP3A5 or CYP2C18 or CYP1B1 or CYP2C9 or CYP2C8 or CYP1A1 or CYP3A4 or CYP3A7 or CYP2C19 Closed in the default model.

42. MAR07020, EC 1.14.14.1
   aflatoxin B1 + H+ + NADPH + O2 => aflatoxin B1-endo-8,9-epoxide + H2O + NADP+  (cytosol)
   Genes: CYP1A2 Closed in the default model.

43. MAR07021, EC 1.14.14.1
   aflatoxin B1 + H+ + NADPH + O2 => aflatoxin B1-exo-8,9-epoxide + H2O + NADP+  (cytosol)
   Genes: CYP3A43 or CYP3A5 or CYP2C18 or CYP1B1 or CYP2C9 or CYP2C8 or CYP1A1 or CYP3A4 or CYP3A7 or CYP2C19 or CYP3A7-CYP3A51P Closed in the default model.

44. MAR07023, EC 3.3.2.9
   aflatoxin B1-exo-8,9-epoxide + H2O => aflatoxin B1 diol  (cytosol)
   Genes: EPHX1 Closed in the default model.

45. MAR07024
   aflatoxin B1 diol => aflatoxin B1 dialdehyde + H+  (cytosol) Closed in the default model.

46. MAR07025, EC 1.1.1.11
   aflatoxin B1 dialdehyde + 2 H+ => 1,2,3,4-tetrahydro-alpha,7-dihydroxy-beta-(hydroxymethyl)-9-methoxy-3,4-dioxocyclopenta[c][1]benzopyran-6-propanal  (cytosol)
   Genes: AKR7A2 or AKR7A3 Closed in the default model.

47. MAR07026, EC 1.1.1.11
   1,2,3,4-tetrahydro-alpha,7-dihydroxy-beta-(hydroxymethyl)-9-methoxy-3,4-dioxocyclopenta[c][1]benzopyran-6-propanal + 3 H+ => 6-[2,3-dihydroxy-1-(hydroxymethyl)propyl]-1,2-dihydro-7-hydroxy-9-methoxy-cyclopenta[c][1]benzopyran-3,4-dione  (cytosol)
   Genes: AKR7A2 or AKR7A3 Closed in the default model.

48. MAR07027, EC 1.1.1.11
   aflatoxin B1 dialdehyde + 2 H+ => alpha-(1,2-dihydroxyethyl)-1,2,3,4-tetrahydro-7-hydroxy-9-methoxy-3,4-dioxocyclopenta[c][1]benzopyran-6-acetaldehyde  (cytosol)
   Genes: AKR7A2 or AKR7A3 Closed in the default model.

49. MAR07028, EC 1.1.1.11
   alpha-(1,2-dihydroxyethyl)-1,2,3,4-tetrahydro-7-hydroxy-9-methoxy-3,4-dioxocyclopenta[c][1]benzopyran-6-acetaldehyde + 3 H+ => 6-[2,3-dihydroxy-1-(hydroxymethyl)propyl]-1,2-dihydro-7-hydroxy-9-methoxy-cyclopenta[c][1]benzopyran-3,4-dione  (cytosol)
   Genes: AKR7A2 or AKR7A3 Closed in the default model.

50. MAR07030, EC 1.14.14.1
   H+ + NADPH + O2 + trichloroethene => H2O + NADP+ + TAG epoxide  (cytosol)
   Genes: CYP3A43 or CYP3A5 or CYP2C18 or CYP1B1 or CYP2C9 or CYP2C8 or CYP1A1 or CYP3A4 or CYP3A7 or CYP2C19 or CYP3A7-CYP3A51P Closed in the default model.

51. MAR07031
   TAG epoxide => dichloroacetyl chloride  (cytosol) Closed in the default model.

52. MAR07032
   dichloroacetyl chloride + 2 NADPH + O2 => chloride + dichloroacetate + H2O + 2 NADP+  (cytosol) Closed in the default model.

53. MAR07033, EC 1.14.14.1
   H+ + NADPH + O2 + trichloroethene => chloral + H2O + NADP+  (cytosol)
   Genes: CYP3A43 or CYP3A5 or CYP2C18 or CYP1B1 or CYP2C9 or CYP2C8 or CYP1A1 or CYP3A4 or CYP3A7 or CYP2C19 or CYP3A7-CYP3A51P Closed in the default model.

54. MAR07034
   chloral + H2O => chloral hydrate  (cytosol) Closed in the default model.

55. MAR07035, EC 1.2.1.5
   chloral hydrate + NAD+ => 2 H+ + NADH + trichloroacetate  (cytosol)
   Genes: ALDH3B1 or ALDH3A1 or ALDH3B2 or ALDH1A3 Closed in the default model.

56. MAR07037
   NADPH + trichloroacetate => chloride + dichloroacetate + NADP+  (cytosol) Closed in the default model.

57. MAR07038, EC 1.1.1.1
   chloral hydrate + H+ + NADH => H2O + NAD+ + trichloroethanol  (cytosol)
   Genes: ADHFE1 or ADH6 or ADH1A or ADH7 or ADH1B or ADH5 or ADH4 or ADH1C Closed in the default model.

58. MAR07036, EC 1.14.14.1
   H+ + 2 NADPH + 2 O2 + trichloroethanol => 3 H2O + 2 NADP+ + trichloroacetate  (cytosol)
   Genes: CYP3A43 or CYP3A5 or CYP2C18 or CYP1B1 or CYP2C9 or CYP2C8 or CYP1A1 or CYP3A4 or CYP3A7 or CYP2C19 or CYP3A7-CYP3A51P Closed in the default model.

59. MAR07039, EC 2.4.1.17
   trichloroethanol + UDP-glucuronate => H+ + trichloroethanol glucuronide + UDP  (cytosol)
   Genes: UGT2B10 or UGT2A3 or UGT2B28 or UGT3A1 or UGT2B4 or UGT1A6 or UGT3A2 or UGT2B7 or UGT2A1 or UGT2B15 or UGT2B17 or UGT2B11 or UGT1A5 or UGT1A9 or UGT1A1 or UGT1A8 or UGT1A10 or UGT1A3 or UGT1A7 or UGT1A4 Closed in the default model.

60. MAR07040, EC 1.14.14.1
   bromobenzene + H+ + NADPH + O2 => bromobenzene-3,4-oxide + H2O + NADP+  (cytosol)
   Genes: CYP3A43 or CYP3A5 or CYP2C18 or CYP1B1 or CYP2C9 or CYP2C8 or CYP1A1 or CYP3A4 or CYP3A7 or CYP2C19 or CYP3A7-CYP3A51P Closed in the default model.

61. MAR07042, EC 3.3.2.9
   bromobenzene-3,4-oxide + H2O => bromobenzene-3,4-dihydrodiol  (cytosol)
   Genes: EPHX1 Closed in the default model.

62. MAR07047
   bromobenzene-3,4-dihydrodiol => 4-bromocatechol + 2 H+  (cytosol) Closed in the default model.

63. MAR07046
   4-bromocatechol => 4-bromo-3,5-cyclohexadiene-1,2-dione + 2 H+  (cytosol) Closed in the default model.

64. MAR07043
   bromobenzene-3,4-oxide => 4-bromophenol  (cytosol) Closed in the default model.

65. MAR07044, EC 1.14.14.1
   4-bromophenol + H+ + NADPH + O2 => 4-bromophenol-2,3-epoxide + H2O + NADP+  (cytosol)
   Genes: CYP2E1 Closed in the default model.

66. MAR07045
   4-bromophenol-2,3-epoxide => 4-bromocatechol  (cytosol) Closed in the default model.

67. MAR07048, EC 1.14.14.1
   bromobenzene + H+ + NADPH + O2 => bromobenzene-2,3-oxide + H2O + NADP+  (cytosol)
   Genes: CYP3A43 or CYP3A5 or CYP2C18 or CYP1B1 or CYP2C9 or CYP2C8 or CYP1A1 or CYP3A4 or CYP3A7 or CYP2C19 or CYP3A7-CYP3A51P Closed in the default model.

68. MAR07049
   2-bromophenol => bromobenzene-2,3-oxide  (cytosol) Closed in the default model.

69. MAR07052, EC 1.14.14.1
   7,12-dimethylbenz[a]anthracene + H+ + NADPH + O2 => 1a,11b-dihydro-4,9-dimethylbenz[a]anthra[3,4-b]oxirene + H2O + NADP+  (cytosol)
   Genes: CYP1B1 Closed in the default model.

70. MAR07055, EC 3.3.2.9
   1a,11b-dihydro-4,9-dimethylbenz[a]anthra[3,4-b]oxirene + H2O => trans-3,4-dihydro-3,4-dihydroxy-7,12-dimethylbenz[a]anthracene  (cytosol)
   Genes: EPHX1 Closed in the default model.

71. MAR07056, EC 1.14.14.1
   H+ + NADPH + O2 + trans-3,4-dihydro-3,4-dihydroxy-7,12-dimethylbenz[a]anthracene => (1aalpha,2beta,3alpha,11calpha)-1a,2,3,11c-tetrahydro-6,11-dimethylbenzo[6,7]phenanthro[3,4-b]oxirene-2,3-diol + H2O + NADP+  (cytosol)
   Genes: CYP3A43 or CYP3A5 or CYP2C18 or CYP1B1 or CYP2C9 or CYP2C8 or CYP1A1 or CYP3A4 or CYP3A7 or CYP2C19 or CYP3A7-CYP3A51P Closed in the default model.

72. MAR07053, EC 1.14.14.1
   7,12-dimethylbenz[a]anthracene + H+ + NADPH + O2 => 7-hydroxymethyl-12-methylbenz[a]anthracene + H2O + NADP+  (cytosol)
   Genes: CYP3A43 or CYP3A5 or CYP2C18 or CYP1B1 or CYP2C9 or CYP2C8 or CYP1A1 or CYP3A4 or CYP3A7 or CYP2C19 Closed in the default model.

73. MAR07057, EC 2.8.2.14
   7-hydroxymethyl-12-methylbenz[a]anthracene + PAPS => 7-hydroxymethyl-12-methylbenz[a]anthracene sulfate + PAP  (cytosol)
   Genes: SULT2A1 Closed in the default model.

74. MAR07054, EC 1.14.14.1
   7,12-dimethylbenz[a]anthracene + H+ + NADPH + O2 => 7,12-dimethylbenz[a]anthracene 5,6-oxide + H2O + NADP+  (cytosol)
   Genes: CYP3A43 or CYP3A5 or CYP2C18 or CYP1B1 or CYP2C9 or CYP2C8 or CYP1A1 or CYP3A4 or CYP3A7 or CYP2C19 or CYP3A7-CYP3A51P Closed in the default model.

75. MAR07058, EC 3.3.2.9
   7,12-dimethylbenz[a]anthracene 5,6-oxide + H2O => trans-5,6-dihydro-5,6-dihydroxy-7,12-dimethylbenz[a]anthracene  (cytosol)
   Genes: EPHX1 Closed in the default model.

76. MAR07059, EC 1.1.1.146, 1.1.1.184, 1.3.1.20
   4-(n-nitrosomethylamino)-1-(3-pyridyl)-1-butanone + H+ + NADPH => 4-(methylnitrosamino)-1-(3-pyridyl)-1-butanol + NADP+  (cytosol)
   Genes: DHDH or HSD11B1 or AKR1C2 or CBR1 or CBR3 or AKR1C1 or AKR1C3 or AKR1C4 Closed in the default model.

77. MAR07063
   4-(methylnitrosamino)-1-(3-pyridyl)-1-butanol + H+ + NADPH + O2 => 1-(methylnitrosoamino)-4-(3-pyridinyl)-1,4-butanediol + H2O + NADP+  (cytosol)
   Genes: CYP2A13 Closed in the default model.

78. MAR07073
   1-(methylnitrosoamino)-4-(3-pyridinyl)-1,4-butanediol => 5-(3-pyridyl)-2-hydroxytetrahydrofuran + N-nitrosomethanamine  (cytosol) Closed in the default model.

79. MAR07074
   5-(3-pyridyl)-2-hydroxytetrahydrofuran + NADPH + O2 => gamma-hydroxy-3-pyridinebutanoate + H2O + NADP+  (cytosol) Closed in the default model.

80. MAR07064
   4-(methylnitrosamino)-1-(3-pyridyl)-1-butanol + H+ + NADPH + O2 => alpha-[3-[(hydroxymethyl)nitrosoamino]propyl]-3-pyridinemethanol + H2O + NADP+  (cytosol)
   Genes: CYP2A13 Closed in the default model.

81. MAR07077
   alpha-[3-[(hydroxymethyl)nitrosoamino]propyl]-3-pyridinemethanol => alpha-[3-(nitrosoamino)propyl]-3-pyridinemethanol + formaldehyde  (cytosol) Closed in the default model.

82. MAR07075
   alpha-[3-(nitrosoamino)propyl]-3-pyridinemethanol => 1-(3-pyridinyl)-1,4-butanediol + nitrogen  (cytosol) Closed in the default model.

83. MAR07076
   1-(3-pyridinyl)-1,4-butanediol + NADPH + O2 => gamma-hydroxy-3-pyridinebutanoate + 2 H+ + H2O + NADP+  (cytosol) Closed in the default model.

84. MAR07065, EC 2.4.1.17
   4-(methylnitrosamino)-1-(3-pyridyl)-1-butanol + UDP-glucuronate => 4-(methylnitrosamino)-1-(3-pyridyl)-1-butanol glucuronide + UDP  (cytosol)
   Genes: UGT2B10 or UGT2A3 or UGT2B28 or UGT3A1 or UGT2B4 or UGT1A6 or UGT3A2 or UGT2B7 or UGT2A1 or UGT2B15 or UGT2B17 or UGT2B11 or UGT1A5 or UGT1A9 or UGT1A1 or UGT1A8 or UGT1A10 or UGT1A3 or UGT1A7 or UGT1A4 Closed in the default model.

85. MAR07066, EC 2.4.1.17
   4-(methylnitrosamino)-1-(3-pyridyl)-1-butanol + UDP-glucuronate => NNAL-N-glucuronide + UDP  (cytosol)
   Genes: UGT2B10 or UGT2A3 or UGT2B28 or UGT3A1 or UGT2B4 or UGT1A6 or UGT3A2 or UGT2B7 or UGT2A1 or UGT2B15 or UGT2B17 or UGT2B11 or UGT1A5 or UGT1A9 or UGT1A1 or UGT1A8 or UGT1A10 or UGT1A3 or UGT1A7 or UGT1A4 Closed in the default model.

86. MAR07067
   4-(methylnitrosamino)-1-(3-pyridyl)-1-butanol + H+ + NADPH + O2 => 4-(methylnitrosamino)-1-(3-pyridyl-N-oxide)-1-butanol + H2O + NADP+  (cytosol) Closed in the default model.

87. MAR07060, EC 1.14.14.1
   4-(n-nitrosomethylamino)-1-(3-pyridyl)-1-butanone + H+ + NADPH + O2 => 4-[(hydroxymethyl)nitrosoamino]-1-(3-pyridinyl)-1-butanone + H2O + NADP+  (cytosol)
   Genes: CYP3A43 or CYP3A5 or CYP2C18 or CYP1B1 or CYP2C9 or CYP2C8 or CYP1A1 or CYP3A4 or CYP3A7 or CYP2C19 or CYP3A7-CYP3A51P Closed in the default model.

88. MAR07068
   4-[(hydroxymethyl)nitrosoamino]-1-(3-pyridinyl)-1-butanone => 4-(nitrosoamino)-1-(3-pyridinyl)-1-butanone + formaldehyde  (cytosol) Closed in the default model.

89. MAR07069
   4-(nitrosoamino)-1-(3-pyridinyl)-1-butanone => 4-hydroxy-1-(3-pyridinyl)-1-butanone + nitrogen  (cytosol) Closed in the default model.

90. MAR07070
   4-hydroxy-1-(3-pyridinyl)-1-butanone + NADPH + O2 => 3-succinoylpyridine + H+ + H2O + NADP+  (cytosol) Closed in the default model.

91. MAR07061, EC 1.14.14.1
   4-(n-nitrosomethylamino)-1-(3-pyridyl)-1-butanone + H+ + NADPH + O2 => 4-hydroxy-4-(methylnitrosoamino)-1-(3-pyridinyl)-1-butanone + H2O + NADP+  (cytosol)
   Genes: CYP2D6 or CYP2E1 or CYP2A13 or CYP2A7 or CYP2A6 Closed in the default model.

92. MAR07071
   4-hydroxy-4-(methylnitrosoamino)-1-(3-pyridinyl)-1-butanone => 4-oxo-1-(3-pyridyl)-1-butanone + N-nitrosomethanamine  (cytosol) Closed in the default model.

93. MAR07072
   4-oxo-1-(3-pyridyl)-1-butanone + H+ + NADPH + O2 => 3-succinoylpyridine + H2O + NADP+  (cytosol) Closed in the default model.

94. MAR07062
   4-(n-nitrosomethylamino)-1-(3-pyridyl)-1-butanone + H+ + NADPH + O2 => 4-(methylnitrosamino)-1-(1-oxido-3-pyridinyl)-1-butanone + H2O + NADP+  (cytosol)

95. MAR07078, EC 1.14.14.1
   1-nitronaphthalene + 2 H+ + NADPH + O2 => 1-nitronaphthalene-5,6-oxide + H2O + NADP+  (cytosol)
   Genes: CYP3A43 or CYP3A5 or CYP2C18 or CYP1B1 or CYP2C9 or CYP2C8 or CYP1A1 or CYP3A4 or CYP3A7 or CYP2C19 or CYP3A7-CYP3A51P Closed in the default model.

96. MAR07081, EC 3.3.2.9
   1-nitronaphthalene-5,6-oxide + H2O => 1-nitro-5,6-dihydroxy-dihydronaphthalene  (cytosol)
   Genes: EPHX1 Closed in the default model.

97. MAR07082, EC 1.14.14.1
   1-nitronaphthalene + 2 H+ + NADPH + O2 => 1-nitronaphthalene-7,8-oxide + H2O + NADP+  (cytosol)
   Genes: CYP3A43 or CYP3A5 or CYP2C18 or CYP1B1 or CYP2C9 or CYP2C8 or CYP1A1 or CYP3A4 or CYP3A7 or CYP2C19 or CYP3A7-CYP3A51P Closed in the default model.

98. MAR07085
   1-nitronaphthalene + 3 H+ => 1-nitrosonaphthalene + H2O  (cytosol) Closed in the default model.

99. MAR07086
   1-nitrosonaphthalene + 2 H+ => N-hydroxy-1-aminonaphthalene  (cytosol) Closed in the default model.

100. MAR07087
   2 H+ + N-hydroxy-1-aminonaphthalene => 1-naphthylamine + H2O  (cytosol) Closed in the default model.

101. MAR07088, EC 1.14.14.1
   1,1-dichloroethylene + H+ + NADPH + O2 => 2,2-dichloroacetaldehyde + H2O + NADP+  (cytosol)
   Genes: CYP3A43 or CYP3A5 or CYP2C18 or CYP1B1 or CYP2C9 or CYP2C8 or CYP1A1 or CYP3A4 or CYP3A7 or CYP2C19 or CYP3A7-CYP3A51P Closed in the default model.

102. MAR07090
   2,2-dichloroacetaldehyde + H2O => 2,2-dichloro-1,1-ethanediol  (cytosol) Closed in the default model.

103. MAR07099, EC 1.14.14.1
   1,2-dibromoethane + NADPH + O2 => 2-bromoacetaldehyde + H2O + hydrobromic acid + NADP+  (cytosol)
   Genes: CYP2E1 Closed in the default model.

104. MAR07688, EC 2.8.2.1
   PAPS + PNP => 4-nitrophenyl-sulfate + H+ + PAP  (cytosol)
   Genes: SULT1A1 or SULT1A2 or SULT1A4 or SULT1A3 Closed in the default model.

105. MAR08032, EC 1.14.13.-
   debrisoquin + H+ + NADPH + O2 => 4-hydroxy-debrisoquine + H2O + NADP+  (cytosol)
   Genes: CYP2C9 or CYP2C19

106. MAR08034, EC 1.14.13.-
   H+ + NADPH + O2 + PNP => 4-nitrocatechol + H2O + NADP+  (cytosol)
   Genes: CYP2E1 Closed in the default model.

107. MAR08036, EC 1.14.15.3
   H+ + lauric acid + NADPH + O2 => 12-hydroxydodecanoic acid + H2O + NADP+  (cytosol)
   Genes: CYP4A22 or CYP4A11

108. MAR08037, EC 1.14.15.3
   H+ + myristic acid + NADPH + O2 => 14-hydroxytetradecanoic acid + H2O + NADP+  (cytosol)
   Genes: CYP4A22 or CYP4A11 Closed in the default model.

109. MAR08038, EC 1.14.15.3
   H+ + NADPH + O2 + palmitate => 16-hydroxyhexadecanoic acid + H2O + NADP+  (cytosol)
   Genes: CYP4A22 or CYP4A11

110. MAR08040, EC 1.14.14.1
   coumarin + H+ + NADPH + O2 => H2O + NADP+ + umbelliferone  (cytosol)
   Genes: CYP2A13 or CYP2A7 or CYP2A6 Closed in the default model.

111. MAR08043, EC 1.14.14.1
   antipyrine + H+ + NADPH + 0.5 O2 => edaravone + methanol + NADP+  (cytosol)
   Genes: CYP2C18

112. MAR08046, EC 1.14.13.-
   H+ + NADPH + O2 + omeprazole => 5-hydroxy-omeprazole + H2O + NADP+  (cytosol)
   Genes: CYP2C19

113. MAR08049, EC 1.14.14.1
   H+ + NADPH + O2 + paclitaxel => 6-hydroxypaclitaxel + H2O + NADP+  (cytosol)
   Genes: CYP2C8 Closed in the default model.

114. MAR08052, EC 1.14.13.-
   H+ + NADPH + O2 + tolbutamide => 4-hydroxy-tolbutamide + H2O + NADP+  (cytosol)
   Genes: CYP2C9 Closed in the default model.

115. MAR08055, EC 1.14.13.32
   H+ + NADPH + nifedipine + O2 => H2O + hydroxy-nifedipine + NADP+  (cytosol)
   Genes: CYP3A4 Closed in the default model.

116. MAR08059, EC 1.14.14.1
   ebastine + H+ + NADPH + O2 => H2O + hydroxylated-ebastine + NADP+  (endoplasmic reticulum)
   Genes: CYP4F12 Closed in the default model.

117. MAR08596, EC 1.14.13.80
   H+ + limonene + NADPH + O2 => (-)-trans-carveol + H2O + NADP+  (cytosol)
   Genes: CYP2C9 or CYP2C19

118. MAR08598
   H+ + limonene + NADPH + O2 => H2O + NADP+ + perillyl alcohol  (cytosol)
   Genes: CYP2C9 or CYP2C19 Closed in the default model.

119. MAR08601
   (+)-alpha-pinene + H+ + NADPH + O2 => alpha-pinene-oxide + H2O + NADP+  (cytosol)
   Genes: CYP2C9 or CYP2C19 Closed in the default model.

120. MAR09569, EC 3.1.3.1, 3.1.3.2, 3.1.3.41
   4-nitrophenyl-phosphate + H2O => Pi + PNP  (extracellular)
   Genes: ALDH3B1 or ACP3 or ACP5 or ACP2 or ACP4 or ACP1 or PXYLP1 or ALPL or ACP6 or ALPP or ALPG or ALPI or ALDH1A3
   Evidence: PMID 11797369, 1730777, 388794 Closed in the default model.

Boundary reactions, extracellular, closed by default: lovastatin-hydroxyacid form; pitavastatin-M13.